One subsystem of EMBL GEMs Ruminococcus bromii YE282, a genome-scale metabolic model of Ruminococcus bromii YE282: 3 reactions.
The model file names no subsystems; reactions are grouped by the subsystem or pathway that their identifiers have in BiGG, VMH, KEGG or MetaCyc, so a group may be only a fragment of its pathway.

1. Allantoin transport in via proton symport
   Allantoin [extracellular space] + H+ [extracellular space] <-> Allantoin [cytosol] + H+ [cytosol]

2. Deoxyadenosine kinase, EC 2.7.1.76
   ATP + Deoxyadenosine -> ADP + DAMP + H+  (cytosol)

3. Deoxyguanosine kinase, EC 2.7.1.113, 2.7.1.145, 2.7.1.74
   ATP + Deoxyguanosine -> ADP + DGMP + H+  (cytosol)

Subsystem: Purine metabolism